# 2-Oxocarboxylic acid metabolism - Drosophila miranda
KEGG pathway dmn01210
Organism: Drosophila miranda (Eukaryotes > Animals > Insects > Diptera)
Derived from the reference map by orthology, which does not show that the pathway is active here.
Class: Pathway map

Citrate cycle, first carbon oxidation, oxaloacetate => 2-oxoglutarate (module M00010, complete in this genome):
1. Oxaloacetate + Acetyl-CoA => Citrate. Citrate + CoA <=> Acetyl-CoA + H2O + Oxaloacetate (R00351, EC 2.3.3.1). Catalysed by citrate synthase: kdn (108156249), 108157758.
2. Citrate => Isocitrate. Citrate <=> cis-Aconitate + H2O (R01325, EC 4.2.1.3). Catalysed by aconitate hydratase: Irp-1A (108156446), Irp-1B (108156969), mAcon2 (108157552), mAcon1 (108162750). Then: Isocitrate <=> cis-Aconitate + H2O (R01900, EC 4.2.1.3). Catalysed by aconitate hydratase: Irp-1A, Irp-1B, mAcon2, mAcon1. Alternatively: Citrate <=> Isocitrate (R01324, EC 4.2.1.3). Catalysed by aconitate hydratase: Irp-1A, Irp-1B, mAcon2, mAcon1.
3. Isocitrate => 2-Oxoglutarate. Isocitrate + NADP+ <=> Oxalosuccinate + NADPH + H+ (R01899, EC 1.1.1.42). Catalysed by isocitrate dehydrogenase: Idh (108152005). Then: Oxalosuccinate <=> 2-Oxoglutarate + CO2 (R00268, EC 1.1.1.42). Catalysed by isocitrate dehydrogenase: Idh. Alternatively: Isocitrate + NADP+ <=> 2-Oxoglutarate + CO2 + NADPH + H+ (R00267, EC 1.1.1.42). Catalysed by isocitrate dehydrogenase: Idh. Alternatively: Isocitrate + NAD+ <=> 2-Oxoglutarate + CO2 + NADH + H+ (R00709, EC 1.1.1.41). Catalysed by isocitrate dehydrogenase (NAD+): 108152518, Idh3b (108156091), Idh3g (108156347), 108159149, 108161013, Idh3a (108164700), 117185705.

Further reactions:
  3-Methyl-2-oxobutanoic acid <=> L-Valine. L-Valine + 2-Oxoglutarate <=> 3-Methyl-2-oxobutanoic acid + L-Glutamate (R01214, EC 2.6.1.42). Catalysed by branched-chain amino acid aminotransferase: Bcat (108164613).
  (S)-3-Methyl-2-oxopentanoic acid <=> L-Isoleucine. L-Isoleucine + 2-Oxoglutarate <=> (S)-3-Methyl-2-oxopentanoic acid + L-Glutamate (R02199, EC 2.6.1.42). Catalysed by branched-chain amino acid aminotransferase: Bcat.
  N-Acetylornithine => L-Ornithine. N-Acetylornithine + H2O <=> Acetate + L-Ornithine (R00669, EC 3.5.1.14). Catalysed by aminoacylase: 108156815, 108156816, 108156818, 108157010, 108157011.
  2-Oxoglutarate <=> L-Glutamate. L-Alanine + 2-Oxoglutarate <=> Pyruvate + L-Glutamate (R00258, EC 2.6.1.2). Catalysed by alanine transaminase: 108164610.
  Links 2-Oxoglutarate + L-Phenylalanine and L-Glutamate + Phenylpyruvate. L-Phenylalanine + 2-Oxoglutarate <=> Phenylpyruvate + L-Glutamate (R00694, EC 2.6.1.1). Catalysed by aspartate aminotransferase, cytoplasmic: 108158797, 108162238; aspartate aminotransferase, mitochondrial: Got2 (108163029).
  Links 2-Oxoglutarate + L-Tyrosine and L-Glutamate + 3-(4-Hydroxyphenyl)pyruvate. L-Tyrosine + 2-Oxoglutarate <=> 3-(4-Hydroxyphenyl)pyruvate + L-Glutamate (R00734, EC 2.6.1.1). Catalysed by aspartate aminotransferase, cytoplasmic: 108158797, 108162238; aspartate aminotransferase, mitochondrial: Got2.
  2-Oxoglutarate => Succinyl-CoA. 2-Oxoglutarate + CoA + NAD+ <=> Succinyl-CoA + CO2 + NADH + H+ (R08549, EC 1.2.1.105). Catalysed by 2-oxoglutarate dehydrogenase E1 component: 108151762, Nc73EF (108152239); dihydrolipoyl dehydrogenase: 108151259; 2-oxoglutarate dehydrogenase E2 component (dihydrolipoamide succinyltransferase): 108154964.
  2-Oxoadipate => Glutaryl-CoA. 2-Oxoadipate + CoA + NAD+ <=> Glutaryl-CoA + CO2 + NADH + H+ (R01933, EC 1.2.1.-). Catalysed by dihydrolipoyl dehydrogenase: 108151259; 2-oxoglutarate dehydrogenase E2 component (dihydrolipoamide succinyltransferase): 108154964; 2-oxoadipate dehydrogenase E1 component: 108154619.
  Pyruvate => Acetyl-CoA. Pyruvate + CoA + NAD+ <=> Acetyl-CoA + CO2 + NADH + H+ (R00209, EC 1.2.1.104). Catalysed by pyruvate dehydrogenase E1 component subunit alpha: 108160453, Pdha (108160461), 108163681; pyruvate dehydrogenase E1 component subunit beta: Pdhb (108155650); dihydrolipoyl dehydrogenase: 108151259; pyruvate dehydrogenase E2 component (dihydrolipoyllysine-residue acetyltransferase): muc (108163185).
  3-Methyl-2-oxobutanoic acid => 2-Methylpropanoyl-CoA. 3-Methyl-2-oxobutanoic acid + CoA + NAD+ <=> 2-Methylpropanoyl-CoA + CO2 + NADH + H+ (R01210, EC 1.2.1.25). Catalysed by 2-oxoisovalerate dehydrogenase E1 component subunit alpha: BckdhA (108155459); 2-oxoisovalerate dehydrogenase E1 component subunit beta: 117186222, BckdhB (117188899); dihydrolipoyl dehydrogenase: 108151259; 2-oxoisovalerate dehydrogenase E2 component (dihydrolipoyl transacylase): Dbct (108164107), 117186630.
  2-Oxobutanoate <=> (S)-2-Aminobutanoate. (S)-2-Aminobutanoate + 2-Oxoglutarate <=> 2-Oxobutanoate + L-Glutamate (R10991, EC 2.6.1.42). Catalysed by branched-chain amino acid aminotransferase: Bcat.
  2-Oxobutanoate <=> (S)-2-Aminobutanoate. L-Alanine + 2-Oxobutanoate <=> Pyruvate + (S)-2-Aminobutanoate (R10992, EC 2.6.1.44). Catalysed by alanine-glyoxylate transaminase / (R)-3-amino-2-methylpropionate-pyruvate transaminase: 108152459.
  (S)-3-Methyl-2-oxopentanoic acid => (S)-2-Methylbutanoyl-CoA. (S)-3-Methyl-2-oxopentanoic acid + CoA + NAD+ <=> (S)-2-Methylbutanoyl-CoA + CO2 + NADH + H+ (R03171, EC 1.2.1.25). Catalysed by 2-oxoisovalerate dehydrogenase E1 component subunit alpha: BckdhA; 2-oxoisovalerate dehydrogenase E1 component subunit beta: 117186222, BckdhB; dihydrolipoyl dehydrogenase: 108151259; 2-oxoisovalerate dehydrogenase E2 component (dihydrolipoyl transacylase): Dbct, 117186630.
  Oxaloacetate <=> L-Aspartate. L-Aspartate + 2-Oxoglutarate <=> Oxaloacetate + L-Glutamate (R00355, EC 2.6.1.1). Catalysed by aspartate aminotransferase, cytoplasmic: 108158797, 108162238; aspartate aminotransferase, mitochondrial: Got2.
  4-Methyl-2-oxopentanoate <=> L-Leucine. L-Leucine + 2-Oxoglutarate <=> 4-Methyl-2-oxopentanoate + L-Glutamate (R01090, EC 2.6.1.42). Catalysed by branched-chain amino acid aminotransferase: Bcat.
  4-Methyl-2-oxopentanoate => 3-Methylbutanoyl-CoA. 4-Methyl-2-oxopentanoate + CoA + NAD+ <=> 3-Methylbutanoyl-CoA + CO2 + NADH + H+ (R01651, EC 1.2.1.25). Catalysed by 2-oxoisovalerate dehydrogenase E1 component subunit alpha: BckdhA; 2-oxoisovalerate dehydrogenase E1 component subunit beta: 117186222, BckdhB; dihydrolipoyl dehydrogenase: 108151259; 2-oxoisovalerate dehydrogenase E2 component (dihydrolipoyl transacylase): Dbct, 117186630.
  L-Alanine <=> Pyruvate. L-Alanine + Glyoxylate <=> Pyruvate + Glycine (R00369, EC 2.6.1.44). Catalysed by alanine-glyoxylate transaminase / (R)-3-amino-2-methylpropionate-pyruvate transaminase: 108152459; alanine-glyoxylate transaminase / serine-glyoxylate transaminase / serine-pyruvate transaminase: Agxt (108165472).
  Links 2-Oxo-5-methylthiopentanoic acid and Homomethionine. 2-Oxo-5-methylthiopentanoic acid + L-Amino acid <=> Homomethionine + 2-Oxo acid (R08622, EC 2.6.1.-). Catalysed by branched-chain amino acid aminotransferase: Bcat.
  Links 2-Oxo-6-methylthiohexanoic acid and Dihomomethionine. 2-Oxo-6-methylthiohexanoic acid + L-Amino acid <=> Dihomomethionine + 2-Oxo acid (R08626, EC 2.6.1.-). Catalysed by branched-chain amino acid aminotransferase: Bcat.

Modules complete in this genome:
  Citrate cycle, first carbon oxidation, oxaloacetate => 2-oxoglutarate (M00010)
  Citrate cycle, second carbon oxidation, 2-oxoglutarate => oxaloacetate (M00011)
  Pyruvate oxidation, pyruvate => acetyl-CoA (M00307)
